Lactobacillus salivarius strain JCM 1230 (Tjmoutinho/Lactobacillus): Exchange and demand reactions
Organism: Ligilactobacillus salivarius
87 reactions.

Boundary reactions, extracellular, both ways: H+; L-methionine R-oxide; Pb; Glycine; L-alanylglycine; ala-L-Thr-L; ala-L-glu-L; Salicin; Cd2+; GLUM; D-Fructose; H2O; L-Glutamate; Na+; Cu2+; Glycerol-3-phosphate; D-Mannitol; Cys-Gly; NH3; Maltose; Glycerol; Gly-Met; Phosphate; L-Methionine; Zn2+; ala-L-asp-L; Sucrose; Dulcose; Gly-Phe; D-Serine; L-Serine; D-Methionine; N-Acetyl-D-glucosamine; Gly-Cys; Ursin; XAN; Gly-Gln; Riboflavin; Sorbitol; D-Alanine; Mg; L-Malate; D-Mannose; L-Lysine; Gly-Tyr; fe3; Mn2+; Co2+; L-Methionine S-oxide; 2-Oxoglutarate; Hg2+; Ala-Leu; gly-asp-L; D-Glucose; TRHL; HYXN; gly-pro-L; Gly-Leu; BIOT; O2; gly-glu-L; Ala-Gln; Uracil; met-L-ala-L; gly-asn-L; K+; Ala-His; CELB; CO2; L-Isoleucine; NADP; Ca2+; Sulfate; Lanosterol; Thiamin; Menaquinone 7; Spermidine; L-Tryptophan; Cl-; CoA; Folate; Cobinamide; Guanosine; Heme; ocdca; L-Valine.

Boundary reactions, cytosol, both ways: Biomass.